Starch and sucrose metabolism in Pseudomonas putida S16
Subsystem of AGORA2 Pseudomonas putida S16, a genome-scale metabolic model of Pseudomonas putida S16, version 2.01. It holds 8 reactions and 6 genes.
Reactions are grouped by the subsystem they have in other AGORA2 strains.

1. 1,4-beta-D-Glucan glucohydrolase, reversible, EC 3.2.1.21
   cellobiose + Water <-> 2 beta D-glucose  (cytoplasm)
   Genes: PPS_RS21970
   MetaNetX MNXR14507

2. glycogen synthase (ADPGlc), EC 2.4.1.21
   ADP alpha-D-glucoside(2-) -> ADP + Glycogen + proton  (cytoplasm)
   Genes: PPS_RS17920
   MetaNetX MNXR80378

3. glycogen phosphorylase
   Glycogen + hydrogenphosphate -> D-Glucose 1-phosphate  (cytoplasm)
   Genes: PPS_RS25215
   MetaNetX MNXR93939

4. maltose trehalose isomerase, EC 5.4.99.16
   Trehalose <-> Maltose  (cytoplasm)
   Genes: PPS_RS17965 or PPS_RS15455
   MetaNetX MNXR3648

5. Amylomaltase (maltotriose), EC 2.4.1.25
   Maltose + maltotriose -> D-glucose + Maltotetraose  (cytoplasm)
   Genes: PPS_RS17930
   MetaNetX MNXR94163

6. Amylomaltase (maltotetraose), EC 2.4.1.25
   Maltose + Maltotetraose -> D-glucose + maltopentaose  (cytoplasm)
   Genes: PPS_RS17930
   MetaNetX MNXR94164

7. Amylomaltase (maltopentaose), EC 2.4.1.25
   Maltose + maltopentaose -> D-glucose + Maltohexaose  (cytoplasm)
   Genes: PPS_RS17930
   MetaNetX MNXR94165

8. Amylomaltase (maltohexaose), EC 2.4.1.25
   Maltose + Maltohexaose -> D-glucose + maltoheptaose  (cytoplasm)
   Genes: PPS_RS17930
   MetaNetX MNXR94166